Lipopolysaccharide biosynthesis in Escherichia coli NE098
Subsystem of AGORA2 Escherichia coli NE098, a genome-scale metabolic model of Escherichia coli NE098, version 2.01. It holds 30 reactions and 33 genes.

reaction | equation | compartment | EC | gene rule | PMID
KDOPSr: 3-deoxy-D-manno-octulosonic-acid 8-phosphate synthease, reversible | D-Arabinose 5-phosphate + H2O + Phosphoenolpyruvate <-> 3-Deoxy-D-manno-octulosonate 8-phosphate + phosphate | cytosol | 2.5.1.55 | BC02_RS09400 | -
KDOPP: 3-deoxy-manno-octulosonate-8-phosphatase | H2O + 3-Deoxy-D-manno-octulosonate 8-phosphate -> 3-Deoxy-D-manno-2-octulosonate + phosphate | cytosol | 3.1.3.45 | BC02_RS21510 | -
KDOCT2: 3-deoxy-manno-octulosonate cytidylyltransferase | CTP + 3-Deoxy-D-manno-2-octulosonate -> CMP-3-deoxy-D-manno-octulosonate + Diphosphate | cytosol | 2.7.7.38 | (BC02_RS06095 or WP_000011613.1) or (BC02_RS01590 or WP_000922446.1 or BC02_RS10910 or WP_000890958.1) | -
CDOSKT: 3-deoxy-D-manno-octulosonic acid transferase | CMP-3-deoxy-D-manno-octulosonate + KDO-lipid IV(A) <-> CMP + H+ + KDO(2)-lipid IV(A) | cytosol | 2.4.99.13 | - | -
EDTXS1: Endotoxin Synthesis (lauroyl transferase) | Dodecanoyl-ACP (n-C12:0ACP) + KDO(2)-lipid IV(A) -> acyl carrier protein + KDO(2)-lipid IV(A) with laurate | cytosol | 2.3.1.- | BC02_RS07855 or BC02_RS13710 or BC02_RS16920 or BC02_RS27645 | -
EDTXS2: Endotoxin Synthesis (myristoyl transferase) | KDO(2)-lipid IV(A) with laurate + Myristoyl-ACP (n-C14:0ACP) -> acyl carrier protein + KDO(2)-lipid (A) | cytosol | 2.3.1.- | - | -
HEPT1: heptosyltransferase I (LPS core synthesis) | ADP-L-glycero-D-manno-heptose + KDO(2)-lipid (A) -> ADP + H+ + heptosyl-kdo2-lipidA | cytosol | 2.4.1.- | BC02_RS23760 | -
HEPT2: heptosyltransferase II (LPS core synthesis) | ADP-L-glycero-D-manno-heptose + heptosyl-kdo2-lipidA -> ADP + H+ + heptosyl-heptosyl-kdo2-lipidA | cytosol | 2.4.1.- | BC02_RS23755 | -
HEPK1: LPS heptose kinase I (LPS core synthesis) | ATP + heptosyl-heptosyl-kdo2-lipidA -> ADP + H+ + phospho-heptosyl-heptosyl-kdo2-lipidA | cytosol | 2.7.1.166 | BC02_RS23790 | -
HEPT3: heptosyltransferase III (LPS core synthesis) | ADP-L-glycero-D-manno-heptose + phospho-heptosyl-heptosyl-kdo2-lipidA -> ADP + H+ + heptosyl-phospho-heptosyl-heptosyl-kdo2-lipidA | cytosol | 2.4.1.- | BC02_RS23800 | -
HEPK2: LPS heptose kinase II (LPS core synthesis) | ATP + heptosyl-phospho-heptosyl-heptosyl-kdo2-lipidA -> ADP + H+ + phospho-heptosyl-phospho-heptosyl-heptosyl-kdo2-lipidA | cytosol | 2.7.1.167 | BC02_RS23780 | -
MOAT3C: 3-deoxy-D-manno-octulosonic acid transferase III (LPS core biosynthesis) | CMP-3-deoxy-D-manno-octulosonate + phospho-heptosyl-phospho-heptosyl-heptosyl-kdo2-lipidA -> CMP + H+ + kdo-phospho-heptosyl-phospho-heptosyl-heptosyl-kdo2-lipidA | cytosol | 2.4.99.12 | - | -
RHAT1: rhamnosyltransferase I (LPS core biosynthesis) | dTDP-L-rhamnose + kdo-phospho-heptosyl-phospho-heptosyl-heptosyl-kdo2-lipidA -> dTDP + H+ + inner core oligosaccharide lipid A (E coli) | cytosol | 2.4.1.- | - | -
GLCTR1: glucosyltransferase I (LPS core synthesis) | inner core oligosaccharide lipid A (E coli) + UDPglucose -> glucosyl-inner core oligosaccharide lipid A + H+ + UDP | cytosol | 2.4.1.- | BC02_RS23795 | -
GALT1: galactosyltransferase I (LPS core synthesis) | glucosyl-inner core oligosaccharide lipid A + UDPglucose -> galactosyl-glucosyl-inner core oligosaccharide lipid A + H+ + UDP | cytosol | 2.4.1.- | - | -
GLCTR2: glucosyltransferase II (LPS core synthesis) | galactosyl-glucosyl-inner core oligosaccharide lipid A + UDPglucose -> glucosyl-galactosyl-glucosyl-inner core oligosaccharide lipid A + H+ + UDP | cytosol | 2.4.1.- | BC02_RS23785 | -
GLCTR3: glucosyltransferase III (LPS core synthesis) | glucosyl-galactosyl-glucosyl-inner core oligosaccharide lipid A + UDPglucose -> glucosyl-glucosyl-galactosyl-glucosyl-inner core oligosaccharide lipid A + H+ + UDP | cytosol | 2.4.1.- | - | -
HEPT4: heptosyltransferase IV (LPS core synthesis) | ADP-L-glycero-D-manno-heptose + glucosyl-glucosyl-galactosyl-glucosyl-inner core oligosaccharide lipid A -> ADP + core oligosaccharide lipid A + H+ | cytosol | 2.4.1.56 | BC02_RS23770 | -
MOAT: 3-deoxy-D-manno-octulosonic acid transferase | CMP-3-deoxy-D-manno-octulosonate + 2,3,23-Tetrakis(beta-hydroxymyristoyl)-D-glucosaminyl-1,6-beta-D-glucosamine 1,4-bisphosphate -> CMP + H+ + KDO-lipid IV(A) | cytosol | 2.4.99.12 | - | -
S7PIr: sedoheptulose 7-phosphate isomerase (reversible) | Sedoheptulose 7-phosphate <-> D-Glycero-D-manno-heptose 7-phosphate | cytosol | 5.3.1.- | - | -
GMHEPK: D-glycero-D-manno-heptose 7-phosphate kinase | ATP + D-Glycero-D-manno-heptose 7-phosphate -> ADP + D-Glycero-D-manno-heptose 1,7-bisphosphate + H+ | cytosol | 2.7.1.167, 2.7.7.70 | - | -
GMHEPPA: D-glycero-D-manno-heptose 1,7-bisphosphate phosphatase | D-Glycero-D-manno-heptose 1,7-bisphosphate + H2O -> D-Glycero-D-manno-heptose 1-phosphate + phosphate | cytosol | 3.1.3.82, 3.1.3.83 | BC02_RS01720 or WP_001302045.1 | -
GMHEPAT: D-glycero-D-manno-hepose 1-phosphate adenyltransferase | ATP + D-Glycero-D-manno-heptose 1-phosphate + H+ -> ADP-D-glycero-D-manno-heptose + Diphosphate | cytosol | 2.7.1.167, 2.7.7.70 | - | -
AGMHE: ADP-D-glycero-D-manno-heptose epimerase | ADP-D-glycero-D-manno-heptose -> ADP-L-glycero-D-manno-heptose | cytosol | 5.1.3.20 | BC02_RS23750 or (WP_010917885.1 or WP_001301833.1) | -
TDPDRRr: dTDP-4-dehydrorhamnose reductase, reversible | dTDP-4-dehydro-6-deoxy-L-mannose(2-) + H+ + NADPH <-> dTDP-L-rhamnose + NADP+ | cytosol | 1.1.1.133 | - | -
UHGADA: UDP-3-O-acetylglucosamine deacetylase | H2O + UDP-3-O-(3-hydroxytetradecanoyl)-N-acetylglucosamine -> Acetate + UDP-3-O-(3-hydroxytetradecanoyl)-D-glucosamine | cytosol | 3.5.1.108 | BC02_RS01200 or WP_000595482.1 | -
U23GAAT: UDP-3-O-(3-hydroxymyristoyl)glucosamine acyltransferase | (R)-3-Hydroxytetradecanoyl-[acyl-carrier protein] + UDP-3-O-(3-hydroxytetradecanoyl)-D-glucosamine -> acyl carrier protein + H+ + UDP-2,3-bis(3-hydroxytetradecanoyl)glucosamine | cytosol | 2.3.1.191 | BC02_RS01610 | -
LPADSS: Lipid A disaccaride synthase | 2,3-Bis(3-hydroxytetradecanoyl)-beta-D-glucosaminyl 1-phosphate + UDP-2,3-bis(3-hydroxytetradecanoyl)glucosamine -> H+ + Lipid A Disaccharide + UDP | cytosol | 2.4.1.182 | WP_000139661.1 or BC02_RS01625 | -
TDSK: Tetraacyldisaccharide 4kinase | ATP + Lipid A Disaccharide -> ADP + H+ + 2,3,23-Tetrakis(beta-hydroxymyristoyl)-D-glucosaminyl-1,6-beta-D-glucosamine 1,4-bisphosphate | cytosol | 2.7.1.130 | BC02_RS06080 or WP_000570541.1 | -
USHD: UDP-sugar hydrolase | H2O + UDP-2,3-bis(3-hydroxytetradecanoyl)glucosamine -> 2 H+ + 2,3-Bis(3-hydroxytetradecanoyl)-beta-D-glucosaminyl 1-phosphate + UMP | cytosol | 3.6.1.45 | BC02_RS03765 | -

Genes: BC02_RS23750, WP_010917885.1, WP_001301833.1, BC02_RS07855, BC02_RS13710, BC02_RS16920, BC02_RS27645, BC02_RS23795, BC02_RS23785, BC02_RS01720, WP_001302045.1, BC02_RS23790, BC02_RS23780, BC02_RS23760, BC02_RS23755, BC02_RS23800, BC02_RS23770, BC02_RS06095, WP_000011613.1, BC02_RS01590, WP_000922446.1, BC02_RS10910, WP_000890958.1, BC02_RS21510, BC02_RS09400, WP_000139661.1, BC02_RS01625, BC02_RS06080, WP_000570541.1, BC02_RS01610, BC02_RS01200, WP_000595482.1, BC02_RS03765